L-ascorbate degradation I (bacterial, anaerobic) in Enterococcus faecalis V583
Subsystem of Generated by homology with MetaCyc database (JunGeng/Microbiota-D3), a genome-scale metabolic model of Enterococcus faecalis V583. It holds 4 reactions and 4 genes.

- L-ascorbate 6-phosphate + H2O -> 3-keto-L-gulonate 6-phosphate in the system. L-ascorbate-6-phosphate lactonase, encoded by NP_814855.1. Rhea 28804; KEGG R07677.
- 3-keto-L-gulonate 6-phosphate + H+ -> CO2 + L-xylulose 5-phosphate in the system. 3-keto-L-gulonate-6-phosphate decarboxylase (EC 4.1.1.85), encoded by NP_814859.1. Rhea 14354; KEGG R07125.
- L-xylulose 5-phosphate -> L-ribulose 5-phosphate in the system. L-ribulose-5-phosphate 3-epimerase (EC 5.1.3.22), encoded by NP_814860.1. Rhea 18499; KEGG R03244.
- L-ribulose 5-phosphate <-> D-xylulose 5-phosphate in the system. L-ribulose-5-phosphate 4-epimerase (EC 5.1.3.4), encoded by NP_814861.1. Rhea 22371; KEGG R05850.